One subsystem of AAA028G02Balanced (celawson87/reverseEcology), a genome-scale metabolic model of an organism or community that the file does not name: 3 reactions and 1 gene.

1. D-Fructose-1,6-bisphosphate D-glyceraldehyde-3-phosphate-lyase, EC 4.1.2.13
   D-fructose-1,6-bisphosphate <=> Glyceraldehyde3-phosphate + Glycerone-phosphate  (cytoplasm)
   Genes: AAA028G02_AnnotatedGenome.CDS.1874

2. D-Fructose 1-phosphate D-glyceraldehyde-3-phosphate-lyase, EC 4.1.2.13
   D-fructose-1-phosphate <=> Glycerone-phosphate + D-Glyceraldehyde  (cytoplasm)
   Genes: AAA028G02_AnnotatedGenome.CDS.1874

3. Sedoheptulose 1,7-bisphosphate D-glyceraldehyde-3-phosphate-lyase, EC 4.1.2.13
   Sedoheptulose 1,7-bisphosphate <=> Glycerone-phosphate + D-Erythrose4-phosphate  (cytoplasm)
   Genes: AAA028G02_AnnotatedGenome.CDS.1874

Subsystem: Hexitol degradation|Calvin-Benson cycle|Formaldehyde assimilation: Ribulose monophosphate pathway|Glycolysis and Gluconeogenesis